Cardiolipin Biosynthesis CL(10:0/10:0/14:0/i-24:0) (SMP0175430)

Organism: Homo sapiens
Category: Metabolite Pathway / Metabolic

Reactions among these elements
1. Dihydroxyacetone phosphate + NADH => Glycerol 3-phosphate + NAD; catalyst: Glycerol-3-phosphate dehydrogenase [NAD(+)], cytoplasmic (GPD1)
2. Decanoyl-CoA + Glycerol 3-phosphate => Coenzyme A + LysoPA(10:0/0:0); catalyst: Glycerol-3-phosphate acyltransferase (GPAM), glycerol-3-phosphate acyltransferase
3. LysoPA(10:0/0:0) + Decanoyl-CoA => Coenzyme A + PA(10:0/10:0); catalyst: 1-Acyl-sn-glycerol-3-phosphate acyltransferase epsilon

Proteins
Glycerol-3-phosphate dehydrogenase [NAD(+)], cytoplasmic (GPD1, P21695); 1-Acyl-sn-glycerol-3-phosphate acyltransferase epsilon (AGPAT5, Q9NUQ2); Phosphatidate cytidylyltransferase 2 (CDS2, O95674); CDP-diacylglycerol--glycerol-3-phosphate 3-phosphatidyltransferase, mitochondrial (PGS1, Q32NB8); Phosphatidylglycerophosphatase and protein-tyrosine phosphatase 1 (PTPMT1, Q8WUK0); Cardiolipin synthase (CRLS1, Q9UJA2); Glycerol-3-phosphate acyltransferase

Genes in the diagram
GPAM

Metabolites
CDP-DG(10:0/10:0); Coenzyme A; Cytidine monophosphate; Cytidine triphosphate; Decanoyl-CoA; Dihydroxyacetone phosphate; Glycerol 3-phosphate; Hydrogen Ion; LysoPA(10:0/0:0); NAD; NADH; PA(10:0/10:0); PG(16:0/16:0); PGP(10:0/10:0); Phosphate; Pyrophosphate; Water

Summary
Cardiolipin (CL) is an important component of the inner mitochondrial membrane where it constitutes about 20% of the total lipid composition. It is essential for the optimal function of numerous enzymes that are involved in mitochondrial energy metabolism (Wikipedia). Cardiolipin biosynthesis occurs mainly in the mitochondria, but there also exists an alternative synthesis route for CDP-diacylglycerol that takes place in the endoplasmic reticulum. This second route may supplement this pathway. All membrane-localized enzymes are coloured dark green in the image. First, dihydroxyacetone phosphate (or glycerone phosphate) from glycolysis is used by the cytosolic enzyme glycerol-3-phosphate dehydrogenase [NAD(+)] to synthesize sn-glycerol 3-phosphate. Second, the mitochondrial outer membrane enzyme glycerol-3-phosphate acyltransferase esterifies an acyl-group to the sn-1 position of sn-glycerol 3-phosphate to form 1-acyl-sn-glycerol 3-phosphate (lysophosphatidic acid or LPA). Third, the enzyme 1-acyl-sn-glycerol-3-phosphate acyltransferase converts LPA into phosphatidic acid (PA or 1,2-diacyl-sn-glycerol 3-phosphate) by esterifying an acyl-group to the sn-2 position of the glycerol backbone. PA is then transferred to the inner mitochondrial membrane to continue cardiolipin synthesis. Fourth, magnesium-dependent phosphatidate cytidylyltransferase catalyzes the conversion of PA into CDP-diacylglycerol. Fifth, CDP-diacylglycerol--glycerol-3-phosphate 3-phosphatidyltransferase synthesizes phosphatidylglycerophosphate (PGP). Sixth, phosphatidylglycerophosphatase and protein-tyrosine phosphatase dephosphorylates PGP to form phosphatidylglycerol (PG). Last, cardiolipin synthase catalyzes the synthesis of cardiolipin by transferring a phosphatidyl group from a second CDP-diacylglycerol to PG. It requires a divalent metal cation cofactor.

References
PMID 16678169, PMID 21173190, PMID 22409430, PMID 16460752, PMID 24549054, PMID 7772607, PMID 14702039, PMID 17974005